Path2Models BMID000000140734: Pantothenate and CoA biosynthesis
Organism: Sinorhizobium meliloti (strain AK83)
22 reactions and 48 genes.
The model assigns no subsystems; reactions are grouped by the KEGG pathway of their KEGG reaction, so a group may be only a fragment of its pathway. Arrows are two-way because the pipeline did not curate directions.

- H(+) + 2 pyruvate ⇌ CO(2) + 2-acetyllactate in the intracellular. pyruvate:pyruvate acetaldehydetransferase (decarboxylating) (EC 2.2.1.6, 4.1.3.18), encoded by Sinme_0210 or Sinme_2091 or Sinme_2092 or Sinme_2185 or MetaCyc_GJDT_2125_MONOMER or MetaCyc_GJDT_4137_MONOMER or MetaCyc_GJDT_213_MONOMER or MetaCyc_GJDT_2126_MONOMER or MetaCyc_GJDT_2221_MONOMER or MetaCyc_GJDT_3748_MONOMER. KEGG R00006, R00226.
- H(+) + 2-acetyllactate + NADPH ⇌ NADP(+) + 2,3-dihydroxy-3-methylbutanoate in the intracellular. 2,3-Dihydroxy-3-methylbutanoate:NADP+ oxidoreductase (isomerizing) (EC 1.1.1.86), encoded by Sinme_2045 or MetaCyc_GJDT_2079_MONOMER. KEGG R03051, R04439.
- 2,3-dihydroxy-3-methylbutanoate ⇌ H2O + 3-methyl-2-oxobutanoate in the intracellular. 2,3-Dihydroxy-3-methylbutanoate hydro-lyase (EC 4.2.1.9), encoded by Sinme_0529 or Sinme_2881 or Sinme_3439 or Sinme_4052 or Sinme_4534 or Sinme_5368 or MetaCyc_GJDT_4117_MONOMER or MetaCyc_GJDT_4600_MONOMER or MetaCyc_GJDT_5434_MONOMER or MetaCyc_GJDT_536_MONOMER or MetaCyc_GJDT_2927_MONOMER or MetaCyc_GJDT_3500_MONOMER. KEGG R01209, R04441.
- 3-methyl-2-oxobutanoate + L-glutamate ⇌ L-valine zwitterion + 2-oxoglutarate in the intracellular. L-Valine:2-oxoglutarate aminotransferase (EC 2.6.1.42, 2.6.1.6), encoded by Sinme_0681 or Sinme_3548 or MetaCyc_GJDT_3610_MONOMER. KEGG R01214.
- (6R)-5,10-methylenetetrahydrofolate + H2O + 3-methyl-2-oxobutanoate ⇌ (6S)-5,6,7,8-tetrahydrofolate + 2-dehydropantoate in the intracellular. 5,10-Methylenetetrahydrofolate:3-methyl-2-oxobutanoate hydroxymethyltransferase (EC 2.1.2.11), encoded by Sinme_2141 or Sinme_5130 or MetaCyc_GJDT_5195_MONOMER or MetaCyc_GJDT_2176_MONOMER. KEGG R01226.
- H(+) + NADPH + 2-dehydropantoate ⇌ NADP(+) + (R)-pantoate in the intracellular. (R)-Pantoate:NADP+ 2-oxidoreductase (EC 1.1.1.169), no gene assigned. KEGG R02472.
- H(+) + uracil + NADPH ⇌ NADP(+) + 5,6-dihydrouracil in the intracellular. 5,6-Dihydrouracil:NADP+ oxidoreductase (EC 1.3.1.1, 1.3.1.2), encoded by MetaCyc_GJDT_2532_MONOMER or MetaCyc_GJDT_2533_MONOMER. KEGG R00978.
- H2O + 5,6-dihydrouracil ⇌ H(+) + N-carbamoyl-beta-alaninate in the intracellular. 5,6-Dihydrouracil amidohydrolase (EC 3.5.2.2), encoded by Sinme_2502 or MetaCyc_GJDT_3447_MONOMER or MetaCyc_GJDT_2539_MONOMER. KEGG R02269.
- 2 H(+) + H2O + N-carbamoyl-beta-alaninate ⇌ CO(2) + beta-alanine zwitterion + NH4(+) in the intracellular. N-Carbamoyl-beta-alanine amidohydrolase (EC 3.5.1.6), no gene assigned. KEGG R00905.
- H(+) + diphosphate(3-) + AMP + (R)-pantothenate ⇌ beta-alanine zwitterion + ATP + (R)-pantoate in the intracellular. (R)-Pantoate:beta-alanine ligase (AMP-forming) (EC 6.3.2.1), encoded by Sinme_2142 or MetaCyc_GJDT_2177_MONOMER. KEGG R02473.
- H2O + (R)-pantothenate ⇌ beta-alanine zwitterion + (R)-pantoate in the intracellular. Pantothenate amidohydrolase (EC 3.5.1.22), encoded by Sinme_2142. KEGG R02474.
- H(+) + N-[(R)-4-phosphonatopantothenoyl]-L-cysteinate ⇌ CO(2) + D-pantetheine 4'-phosphate in the intracellular. N-[(R)-4'-Phosphopantothenoyl]-L-cysteine carboxy-lyase (EC 4.1.1.36), encoded by Sinme_3689 or MetaCyc_GJDT_3754_MONOMER. KEGG R03269.
- H(+) + D-pantetheine 4'-phosphate + ADP ⇌ pantetheine + ATP in the intracellular. ATP:pantothenate 4'-phosphotransferase (EC 2.7.1.33, 2.7.1.34), encoded by Sinme_3380. KEGG R02971.
- H(+) + ATP + D-pantetheine 4'-phosphate ⇌ diphosphate(3-) + 3'-dephospho-CoA(2-) in the intracellular. ATP:pantetheine-4'-phosphate adenylyltransferase (EC 2.7.7.3), encoded by Sinme_1480 or MetaCyc_GJDT_1501_MONOMER. KEGG R03035.
- H(+) + CoA + ADP ⇌ ATP + 3'-dephospho-CoA(2-) in the intracellular. ATP:dephospho-CoA 3'-phosphotransferase (EC 2.7.1.24), encoded by Sinme_3336 or MetaCyc_GJDT_3391_MONOMER. KEGG R00130.
- H2O + 3'-dephospho-CoA(2-) ⇌ 2 H(+) + AMP + D-pantetheine 4'-phosphate in the intracellular. Dephospho-CoA nucleotidohydrolase (EC 3.6.1.9), encoded by Sinme_1480. KEGG R03036.
- H2O + holo-[acyl-carrier protein] ⇌ apo-[acyl-carrier protein] + D-pantetheine 4'-phosphate in the intracellular. [Acyl-carrier-protein] 4'-pantetheine-phosphohydrolase (EC 3.1.4.14), no gene assigned. KEGG R01623.
- CoA + apo-[acyl-carrier protein] ⇌ adenosine 3',5'-bisphosphate + holo-[acyl-carrier protein] in the intracellular. CoA:apo-[acyl-carrier-protein] pantetheinephosphotransferase (EC 2.7.8.-, 2.7.8.7), encoded by Sinme_0864 or MetaCyc_GJDT_874_MONOMER. KEGG R01625.
- H(+) + diphosphate(3-) + AMP + N-[(R)-4-phosphonatopantothenoyl]-L-cysteinate ⇌ ATP + (R)-4'-phosphopantothenate + L-cysteine zwitterion in the intracellular. (R)-4'-Phosphopantothenate:L-cysteine ligase (EC 6.3.2.5), encoded by Sinme_3689. KEGG R04230.
- (R)-4'-phosphopantothenate + L-cysteine zwitterion + CTP(3-) ⇌ H(+) + diphosphate(3-) + CMP + N-[(R)-4-phosphonatopantothenoyl]-L-cysteinate in the intracellular. (R)-4'-Phosphopantothenate:L-cysteine ligase (EC 6.3.2.5), encoded by Sinme_3689 or MetaCyc_GJDT_3754_MONOMER. KEGG R04231.
- H(+) + N-[(R)-4-phosphonatopantothenoyl]-L-cysteinate + ADP ⇌ ATP + N-[(R)-pantothenoyl]-L-cysteinate in the intracellular. ATP:pantothenate 4'-phosphotransferase (EC 2.7.1.33), encoded by Sinme_3380. KEGG R04391.
- H(+) + (R)-4'-phosphopantothenate + ADP ⇌ ATP + (R)-pantothenate in the intracellular. ATP:pantothenate 4'-phosphotransferase (EC 2.7.1.33), encoded by Sinme_3380 or MetaCyc_GJDT_3435_MONOMER. KEGG R03018.